One subsystem of blankName (saracardoso/Metabolic_Models), a genome-scale metabolic model of Homo sapiens: 4034 reactions and 586 genes (part 18 of 21).

3377. Transport of Desmosterol, Endoplasmatic Reticulum, within Lipoproteins
   desmosterol [endoplasmic reticulum] -> desmosterol [cytosol]
   Evidence: PMID 10998465 Closed in the default model.

3378. Transport of Desmosterol, Extracellular Space, within Lipoproteins
   desmosterol [cytosol] -> desmosterol [extracellular]
   Evidence: PMID 10998465

3379. Transport of 3-Iodo-L-Tyrosine
   3-iodo-L-tyrosine [cytosol] + Na+ [extracellular] <-> Na+ [cytosol] + 3-iodo-L-tyrosine [extracellular]

3380. Transport of 3, 5-Diiodo-L-Tyrosine
   3,5-diiodo-L-tyrosine [cytosol] + Na+ [extracellular] <-> Na+ [cytosol] + 3,5-diiodo-L-tyrosine [extracellular]

3381. Transport of 13-Cis-Retinoate
   13-cis-retinoate [cytosol] <-> 13-cis-retinoate [extracellular]

3382. Transport of 9-Cis-Retinoate
   9-cis-retinoate [cytosol] <-> 9-cis-retinoate [extracellular]

3383. 2, 5-Dihydroxybenzoate Diffusion, Cytosol
   2,5-dihydroxybenzoate [cytosol] <-> 2,5-dihydroxybenzoate [extracellular]

3384. Formyl-N-Acetyl-5-Methoxykynurenamine Diffusion, Cytosol
   formyl-N-acetyl-5-methoxykynurenamine [cytosol] <-> formyl-N-acetyl-5-methoxykynurenamine [extracellular]

3385. Peroxynitrite Diffusion, Cytosol
   peroxynitrite [cytosol] <-> peroxynitrite [extracellular]
   Evidence: PMID 19267456

3386. Transport of HomocysteineThiolactone
   homocysteine-thiolactone [cytosol] <-> homocysteine-thiolactone [extracellular]
   Evidence: PMID 22406444

3387. Transport (ATP-Dependent) into Extracellular Space
   ATP [cytosol] + gamma-glutamyl-cysteine [cytosol] + H2O [cytosol] -> ADP [cytosol] + H+ [cytosol] + Pi [cytosol] + gamma-glutamyl-cysteine [extracellular]
   Evidence: PMID 12897433

3388. Melatonin Diffusion, Cytosol
   melatonin [cytosol] -> melatonin [extracellular]
   Evidence: PMID 15649735

3389. 6-Hydroxymelatonin Diffusion, Cytosol
   6-hydroxymelatonin [cytosol] -> 6-hydroxymelatonin [extracellular]

3390. Assumed Passive Diffusion into Extracellular Space
   picolinic acid [cytosol] <-> picolinic acid [extracellular]

3391. Assumed Passive Diffusion into Extracellular Space
   uroporphyrin I [cytosol] <-> uroporphyrin I [extracellular]

3392. Assumed Passive Diffusion into Extracellular Space
   porphobilinogen [cytosol] <-> porphobilinogen [extracellular]

3393. Assumed Passive Diffusion into Extracellular Space
   propane-1,2-diol [cytosol] <-> propane-1,2-diol [extracellular]

3394. Assumed Passive Diffusion into Extracellular Space
   S-adenosylmethioninamine [cytosol] -> S-adenosylmethioninamine [extracellular]
   Evidence: PMID 12031851 Closed in the default model.

3395. Assumed Passive Diffusion into Extracellular Space
   L-xylulose [cytosol] <-> L-xylulose [extracellular]

3396. Assumed Passive Diffusion into Extracellular Space
   D-xylulose [cytosol] <-> D-xylulose [extracellular]

3397. Assumed Passive Diffusion into Extracellular Space
   D-gluconic acid [cytosol] <-> D-gluconic acid [extracellular]

3398. Assumed Passive Diffusion into Extracellular Space
   malonic-dialdehyde [cytosol] <-> malonic-dialdehyde [extracellular]
   Evidence: PMID 7132582

3399. Assumed Passive Diffusion into Extracellular Space
   imidazole-4-acetate [extracellular] <-> imidazole-4-acetate [cytosol]

3400. Passive Diffusion into Extracellular Space
   sphinganine [extracellular] <-> sphinganine [cytosol]
   Evidence: PMID 16009329, 25133174

3401. MAR08737
   sphinganine [cytosol] -> sphinganine [endoplasmic reticulum] Closed in the default model.

3402. Assumed Passive Diffusion into Extracellular Space
   2-arachidonoylglycerol [cytosol] <-> 2-arachidonoylglycerol [extracellular]
   Evidence: PMID 16808043, 25817877

3403. Transport (ATP-Dependent) into Extracellular Space
   12,13-hydroxyoctadec-9(z)-enoate [cytosol] + ATP [cytosol] + H2O [cytosol] -> ADP [cytosol] + H+ [cytosol] + Pi [cytosol] + 12,13-hydroxyoctadec-9(z)-enoate [extracellular]
   Evidence: PMID 9831619, 5555776, 23104810

3404. Transport (ATP-Dependent) into Extracellular Space
   9,10-hydroxyoctadec-12(Z)-enoate [cytosol] + ATP [cytosol] + H2O [cytosol] -> ADP [cytosol] + H+ [cytosol] + Pi [cytosol] + 9,10-hydroxyoctadec-12(Z)-enoate [extracellular]
   Evidence: PMID 9831619, 5555776, 23104810

3405. Transport to Extracellular Space
   fructose-1,6-bisphosphate [cytosol] <-> fructose-1,6-bisphosphate [extracellular]

3406. Transport of Cocaine
   cocaine [extracellular] <-> cocaine [cytosol]

3407. Transport of Cocaine, Endoplasmic Reticulum
   cocaine [cytosol] -> cocaine [endoplasmic reticulum] Closed in the default model.

3408. Transport of 5-Amino-2-Oxopentanoic Acid, Peroxisome
   5-amino-2-oxopentanoic acid [peroxisome] <-> 5-amino-2-oxopentanoic acid [cytosol]

3409. Transport of 5-Amino-2-Oxopentanoic Acid, Extracellular
   5-amino-2-oxopentanoic acid [cytosol] <-> 5-amino-2-oxopentanoic acid [extracellular]

3410. Transport of Lanosterol, Endoplasmic Reticulum
   lanosterol [endoplasmic reticulum] -> lanosterol [cytosol] Closed in the default model.

3411. Transport of Lanosterol
   lanosterol [cytosol] -> lanosterol [extracellular]
   Evidence: PMID 10998465

3412. Dopamine 4-0-Sulfate Transport (Diffusion)
   Dopamine 4-O-Sulphate [cytosol] -> Dopamine 4-O-Sulphate [extracellular]
   Evidence: PMID 23826355

3413. Dopamine 4-O-Glucuronide Transport, EC 3.6.3.44
   ATP [cytosol] + H2O [cytosol] + Dopamine-4-O-Glucuronide [cytosol] -> ADP [cytosol] + H+ [cytosol] + Pi [cytosol] + Dopamine-4-O-Glucuronide [extracellular]
   Genes: ABCC1 Closed in the default model.

3414. Dopamine 3-O-Glucuronide Transport, EC 3.6.3.44
   ATP [cytosol] + H2O [cytosol] + Dopamine-3-O-Glucuronide [cytosol] -> ADP [cytosol] + H+ [cytosol] + Pi [cytosol] + Dopamine-3-O-Glucuronide [extracellular]
   Genes: ABCC1
   Evidence: PMID 8640791 Closed in the default model.

3415. Transport of 5-S-Glutathionyl-L-Dopa, EC 3.6.3.44
   5-S-glutathionyl-L-dopa [cytosol] + ATP [cytosol] + H2O [cytosol] -> ADP [cytosol] + H+ [cytosol] + Pi [cytosol] + 5-S-glutathionyl-L-dopa [extracellular]
   Genes: RALBP1 or ABCC1
   Evidence: PMID 9164836 Closed in the default model.

3416. Transport of 5-S-Cysteinyldopa
   5-S-cysteinyldopa [cytosol] -> 5-S-cysteinyldopa [extracellular] Closed in the default model.

3417. Transport of 4-S-Glutathionyl-5, 6-Dihydroxyindoline
   ATP [cytosol] + H2O [cytosol] + 4-S-Glutathionyl-5,6-Dihydroxyindoline [cytosol] -> ADP [cytosol] + H+ [cytosol] + Pi [cytosol] + 4-S-Glutathionyl-5,6-Dihydroxyindoline [extracellular] Closed in the default model.

3418. Transport of 5-S-Cysteinyldopamine
   5-S-Cysteinyldopamine [cytosol] -> 5-S-Cysteinyldopamine [extracellular] Closed in the default model.

3419. Transport of 5-S-Glutathionyl-Dopamine, EC 3.6.3.44
   5-S-glutathionyl-dopamine [cytosol] + ATP [cytosol] + H2O [cytosol] -> ADP [cytosol] + H+ [cytosol] + Pi [cytosol] + 5-S-glutathionyl-dopamine [extracellular]
   Genes: RALBP1 or ABCC1 Closed in the default model.

3420. Transport of 6, 7-Dihydroxy-1, 2, 3, 4-Tetrahydroisoquinoline
   6,7-dihydroxy-1,2,3,4-tetrahydroisoquinoline [cytosol] -> 6,7-dihydroxy-1,2,3,4-tetrahydroisoquinoline [extracellular]
   Evidence: PMID 8420138 Closed in the default model.

3421. Transport of 6, 7-Dihydroxy-1, 2, 3, 4-Tetrahydroisoquinoline
   1,2-dehydrosalsolinol [cytosol] -> 1,2-dehydrosalsolinol [extracellular]
   Evidence: PMID 8420138 Closed in the default model.

3422. Ganglioside Ga1 (Asialo Gm1) Endocytosis
   GA1 [extracellular] -> GA1 [lysosome]

3423. Lactosylceramide Endocytosis
   Galactosyl Glucosyl Ceramide [extracellular] -> Galactosyl Glucosyl Ceramide [Golgi apparatus] Closed in the default model.

3424. Lactosylceramide Endocytosis
   Galactosyl Glucosyl Ceramide [extracellular] -> Galactosyl Glucosyl Ceramide [lysosome] Closed in the default model.

3425. Ganglioside Gd3 Endocytosis
   GD3 [extracellular] -> GD3 [Golgi apparatus]

3426. Ganglioside Gd3 Endocytosis
   GD3 [extracellular] -> GD3 [lysosome] Closed in the default model.

3427. Transport of Gd3, Lysosomal
   GD3 [lysosome] -> GD3 [cytosol]

3428. Ganglioside Gm1 Endocytosis
   Ganglioside Gm1 [extracellular] -> Ganglioside Gm1 [lysosome] Closed in the default model.

3429. Ganglioside Gm2 Endocytosis
   GM2 [extracellular] -> GM2 [Golgi apparatus]

3430. Ganglioside Gm2 Endocytosis
   GM2 [extracellular] -> GM2 [lysosome]

3431. Omega Hydroxy Testosterone Transport
   19-hydroxytestosterone [cytosol] -> 19-hydroxytestosterone [endoplasmic reticulum] Closed in the default model.

3432. UDPgalactose Transport (Nuclear)
   UDP-galactose [cytosol] -> UDP-galactose [nucleus] Closed in the default model.

3433. UDPgalactose Transport, Endoplasmatic Reticulum
   UDP-galactose [cytosol] -> UDP-galactose [endoplasmic reticulum] Closed in the default model.

3434. Fatty Acid Intracellular Transport, Mitochondrial
   (9Z,12Z,15Z,18Z)-tetracosatetraenoyl-CoA [cytosol] <-> (9Z,12Z,15Z,18Z)-tetracosatetraenoyl-CoA [mitochondria]

3435. Fatty Acid Intracellular Transport, Mitochondrial
   (6Z,9Z,12Z,15Z,18Z)-tetracosapentaenoyl-CoA [cytosol] <-> (6Z,9Z,12Z,15Z,18Z)-tetracosapentaenoyl-CoA [mitochondria]

3436. Fatty Acid Intracellular Transport, Mitochondrial
   (9Z,12Z,15Z,18Z,21Z)-tetracosapentaenoyl-CoA [cytosol] <-> (9Z,12Z,15Z,18Z,21Z)-tetracosapentaenoyl-CoA [mitochondria]

3437. Transport of 3, 4-Dihydroxyphenylethanol via Passive Diffusion
   3,4-Dihydroxyphenylethanol [extracellular] <-> 3,4-Dihydroxyphenylethanol [cytosol]

3438. Galactocerebroside Intracellular Transport
   D-galactosyl-N-acylsphingosine [cytosol] -> D-galactosyl-N-acylsphingosine [endoplasmic reticulum] Closed in the default model.

3439. Galactocerebroside Intracellular Transport
   D-galactosyl-N-acylsphingosine [cytosol] -> D-galactosyl-N-acylsphingosine [nucleus] Closed in the default model.

3440. Ceramide Transport Protei
   ceramide pool [cytosol] -> ceramide pool [nucleus] Closed in the default model.

3441. Transport of Gd1A
   GD1a [Golgi apparatus] -> GD1a [cytosol] Closed in the default model.

3442. ADP/ATP Transporter, Golgi
   ADP [Golgi apparatus] + ATP [cytosol] -> ADP [cytosol] + ATP [Golgi apparatus] Closed in the default model.

3443. Transport of Gd1B
   GD1b [cytosol] <-> GD1b [lysosome]

3444. Adenosine 3', 5'-Bisphosphate Lysosome Transport
   PAP [lysosome] -> PAP [cytosol] Closed in the default model.

3445. Glucuronidated bile acid excretion (CA-24G)
   ATP [cytosol] + H2O [cytosol] + Cholic acid-24glucuronide, CA-24G [cytosol] -> ADP [cytosol] + H+ [cytosol] + Pi [cytosol] + Cholic acid-24glucuronide, CA-24G [extracellular]
   Genes: ABCC2 or ABCC3 or ABCG2
   Evidence: PMID 10529008, 25210150 Closed in the default model.

3446. Glucuronidated Compound Transport (CA-24G)
   Cholic acid-24glucuronide, CA-24G [cytosol] -> Cholic acid-24glucuronide, CA-24G [endoplasmic reticulum] Closed in the default model.

3447. Glucuronidated bile acid excretion (CDCA-24G)
   ATP [cytosol] + H2O [cytosol] + Chenodeoxycholic acid-24glucuronide, CDCA-24G [cytosol] -> ADP [cytosol] + H+ [cytosol] + Pi [cytosol] + Chenodeoxycholic acid-24glucuronide, CDCA-24G [extracellular]
   Genes: ABCC2 or ABCB11 or ABCC3 or ABCG2
   Evidence: PMID 10529008, 25210150 Closed in the default model.

3448. Glucuronidated Compound Transport (CDCA-24G)
   Chenodeoxycholic acid-24glucuronide, CDCA-24G [cytosol] -> Chenodeoxycholic acid-24glucuronide, CDCA-24G [endoplasmic reticulum] Closed in the default model.

3449. Glucuronidated bile acid excretion (CDCA-3G)
   ATP [cytosol] + H2O [cytosol] + Chenodeoxycholic acid-3glucuronide, CDCA-3G [cytosol] -> ADP [cytosol] + H+ [cytosol] + Pi [cytosol] + Chenodeoxycholic acid-3glucuronide, CDCA-3G [extracellular]
   Genes: ABCC2 or ABCB11 or ABCC3 or ABCG2
   Evidence: PMID 10529008, 25210150 Closed in the default model.

3450. Glucuronidated Compound Transport (CDCA-3G)
   Chenodeoxycholic acid-3glucuronide, CDCA-3G [cytosol] -> Chenodeoxycholic acid-3glucuronide, CDCA-3G [endoplasmic reticulum] Closed in the default model.

3451. Glucuronidated bile acid excretion (DCA-24g)
   ATP [cytosol] + H2O [cytosol] + Deoxycholic acid-24glucuronide, CDA-24G [cytosol] -> ADP [cytosol] + H+ [cytosol] + Pi [cytosol] + Deoxycholic acid-24glucuronide, CDA-24G [extracellular]
   Genes: ABCC2 or ABCB11 or ABCC3 or ABCG2
   Evidence: PMID 10529008, 25210150 Closed in the default model.

3452. Glucuronidated Compound Transport (DCA-24g)
   Deoxycholic acid-24glucuronide, CDA-24G [cytosol] -> Deoxycholic acid-24glucuronide, CDA-24G [endoplasmic reticulum] Closed in the default model.

3453. Glucuronidated bile acid excretion (DCA-3G)
   ATP [cytosol] + H2O [cytosol] + Deoxycholic acid-3glucuronide, CDA-3G [cytosol] -> ADP [cytosol] + H+ [cytosol] + Pi [cytosol] + Deoxycholic acid-3glucuronide, CDA-3G [extracellular]
   Genes: ABCC2 or ABCB11 or ABCC3 or ABCG2
   Evidence: PMID 10529008, 25210150 Closed in the default model.

3454. Glucuronidated Compound Transport (DCA-3G)
   Deoxycholic acid-3glucuronide, CDA-3G [cytosol] -> Deoxycholic acid-3glucuronide, CDA-3G [endoplasmic reticulum] Closed in the default model.

3455. Glucuronidated bile acid excretion (HCA-24G)
   ATP [cytosol] + H2O [cytosol] + Hyocholic acid-24glucuronide, HCA-24G [cytosol] -> ADP [cytosol] + H+ [cytosol] + Pi [cytosol] + Hyocholic acid-24glucuronide, HCA-24G [extracellular]
   Genes: ABCC2 or ABCB11 or ABCC3 or ABCG2
   Evidence: PMID 10529008, 25210150 Closed in the default model.

3456. Glucuronidated Compound Transport (HCA-24G)
   Hyocholic acid-24glucuronide, HCA-24G [cytosol] -> Hyocholic acid-24glucuronide, HCA-24G [endoplasmic reticulum] Closed in the default model.

3457. Glucuronidated bile acid excretion (HCA-6G)
   ATP [cytosol] + H2O [cytosol] + Hyocholic acid-6glucuronide, HCA-6G [cytosol] -> ADP [cytosol] + H+ [cytosol] + Pi [cytosol] + Hyocholic acid-6glucuronide, HCA-6G [extracellular]
   Genes: ABCC2 or ABCB11 or ABCC3 or ABCG2
   Evidence: PMID 10529008, 25210150 Closed in the default model.

3458. Glucuronidated Compound Transport (HCA-6G)
   Hyocholic acid-6glucuronide, HCA-6G [cytosol] -> Hyocholic acid-6glucuronide, HCA-6G [endoplasmic reticulum] Closed in the default model.

3459. Glucuronidated bile acid excretion (HDCA-24G)
   ATP [cytosol] + H2O [cytosol] + Hyodeoxycholic acid-24glucuronide, HDCA-24G [cytosol] -> ADP [cytosol] + H+ [cytosol] + Pi [cytosol] + Hyodeoxycholic acid-24glucuronide, HDCA-24G [extracellular]
   Genes: ABCC2 or ABCB11 or ABCC3 or ABCG2
   Evidence: PMID 10529008, 25210150 Closed in the default model.

3460. Glucuronidated Compound Transport (HDCA-24G)
   Hyodeoxycholic acid-24glucuronide, HDCA-24G [cytosol] -> Hyodeoxycholic acid-24glucuronide, HDCA-24G [endoplasmic reticulum] Closed in the default model.

3461. Glucuronidated bile acid excretion (HDCA-6G)
   ATP [cytosol] + H2O [cytosol] + Hyodeoxycholic acid-6glucuronide, HDCA-6G [cytosol] -> ADP [cytosol] + H+ [cytosol] + Pi [cytosol] + Hyodeoxycholic acid-6glucuronide, HDCA-6G [extracellular]
   Genes: ABCC2 or ABCB11 or ABCC3 or ABCG2
   Evidence: PMID 10529008, 25210150 Closed in the default model.

3462. Glucuronidated Compound Transport (HDCA-6G)
   Hyodeoxycholic acid-6glucuronide, HDCA-6G [cytosol] -> Hyodeoxycholic acid-6glucuronide, HDCA-6G [endoplasmic reticulum] Closed in the default model.

3463. Glucuronidated bile acid excretion (LCA-24G)
   ATP [cytosol] + H2O [cytosol] + Lithocholic acid-24glucuronide, CDCA-24G [cytosol] -> ADP [cytosol] + H+ [cytosol] + Pi [cytosol] + Lithocholic acid-24glucuronide, CDCA-24G [extracellular]
   Genes: ABCC2 or ABCB11 or ABCC3 or ABCG2
   Evidence: PMID 10529008, 25210150 Closed in the default model.

3464. Glucuronidated Compound Transport (LCA-24G)
   Lithocholic acid-24glucuronide, CDCA-24G [cytosol] -> Lithocholic acid-24glucuronide, CDCA-24G [endoplasmic reticulum] Closed in the default model.

3465. Glucuronidated bile acid excretion (LCA-3G)
   ATP [cytosol] + H2O [cytosol] + Lithocholic acid-3glucuronide, CDCA-3G [cytosol] -> ADP [cytosol] + H+ [cytosol] + Pi [cytosol] + Lithocholic acid-3glucuronide, CDCA-3G [extracellular]
   Genes: ABCC2 or ABCB11 or ABCC3 or ABCG2
   Evidence: PMID 10529008, 25210150 Closed in the default model.

3466. Glucuronidated Compound Transport (LCA-3G)
   Lithocholic acid-3glucuronide, CDCA-3G [cytosol] -> Lithocholic acid-3glucuronide, CDCA-3G [endoplasmic reticulum] Closed in the default model.

3467. Bile salt transport (hyodeoxycholic acid)
   hyodeoxycholate [cytosol] -> hyodeoxycholate [endoplasmic reticulum]
   Evidence: PMID 15975683 Closed in the default model.

3468. 1A25HVITD2tm
   1-alpha,25-dihydroxyvitamin D2 [mitochondria] -> 1-alpha,25-dihydroxyvitamin D2 [cytosol] Closed in the default model.

3469. 1A25HVITD2t
   1-alpha,25-dihydroxyvitamin D2 [cytosol] -> 1-alpha,25-dihydroxyvitamin D2 [extracellular] Closed in the default model.

3470. Htmi
   H+ [inner mitochondria] -> H+ [mitochondria]
   Genes: SLC25A14 or UCP1 or SLC25A27 or UCP3 or UCP2 Closed in the default model.

3471. MAR10023
   biomass [cytosol] -> biomass [extracellular]

3472. acyl-CoA pool transport (Cytosol to Peroxisome)
   acyl-CoA pool [cytosol] <-> acyl-CoA pool [peroxisome]

3473. TAG-chylomicron pool transport (Cytosol to Extracellular)
   TAG-chylomicron pool [cytosol] -> TAG-chylomicron pool [extracellular] Closed in the default model.

3474. TAG-chylomicron pool transport (Cytosol to Lysosome)
   TAG-chylomicron pool [cytosol] -> TAG-chylomicron pool [lysosome] Closed in the default model.

3475. 1,2-diacylglycerol-LD-PC pool transport(Cytosol to Golgi apparatus)
   1,2-diacylglycerol-LD-PC pool [cytosol] -> 1,2-diacylglycerol-LD-PC pool [Golgi apparatus] Closed in the default model.

3476. 1,2-diacylglycerol-LD-PC pool transport(Cytosol to Nucleus)
   1,2-diacylglycerol-LD-PC pool [cytosol] -> 1,2-diacylglycerol-LD-PC pool [nucleus] Closed in the default model.

3477. 1,2-diacylglycerol-LD-PC pool transport(Cytosol to Extracellular)
   1,2-diacylglycerol-LD-PC pool [cytosol] -> 1,2-diacylglycerol-LD-PC pool [extracellular] Closed in the default model.

3478. 1,2-diacylglycerol-LD-PI pool transport(Cytosol to Extracellular)
   1,2-diacylglycerol-LD-PI pool [cytosol] -> 1,2-diacylglycerol-LD-PI pool [nucleus] Closed in the default model.

3479. CDP-diacylglycerol-CL pool transport(Cytosol to Mitochondria)
   CDP-diacylglycerol-CL pool [cytosol] <-> CDP-diacylglycerol-CL pool [mitochondria]

3480. fatty acid-chylomicron pool transport(Cytosol to Extracellular)
   fatty acid-chylomicron pool [cytosol] -> fatty acid-chylomicron pool [extracellular] Closed in the default model.

3481. fatty acid-VLDL pool transport(Cytosol to Extracellular)
   fatty acid-VLDL pool [cytosol] -> fatty acid-VLDL pool [extracellular] Closed in the default model.

3482. phosphatidate-LD-PI pool transport(Cytosol to Mitochondria)
   phosphatidate-LD-PI pool [cytosol] -> phosphatidate-LD-PI pool [mitochondria] Closed in the default model.

3483. phosphatidate-LD-PI pool transport(Cytosol to Endoplasmic reticulum)
   phosphatidate-LD-PI pool [cytosol] -> phosphatidate-LD-PI pool [endoplasmic reticulum] Closed in the default model.

3484. protein transport (Cytosol to Endoplasmic reticulum)
   [protein] [cytosol] <-> [protein] [endoplasmic reticulum]

3485. N-formyl-L-glutamate transport (Cytosol to Extracellular)
   N-formyl-L-glutamate [cytosol] -> N-formyl-L-glutamate [extracellular] Closed in the default model.

3486. MAR10100
   ATP [cytosol] + H2O [cytosol] + taurodehydrocholic acid [cytosol] -> ADP [cytosol] + H+ [cytosol] + Pi [cytosol] + taurodehydrocholic acid [extracellular]
   Genes: ABCB11 or ABCC3
   Evidence: PMID 17404808, 19498215 Closed in the default model.

3487. MAR10101
   ATP [cytosol] + H2O [cytosol] + taurohyocholic acid [cytosol] -> ADP [cytosol] + H+ [cytosol] + Pi [cytosol] + taurohyocholic acid [extracellular]
   Genes: ABCB11 or ABCC3
   Evidence: PMID 17404808, 19498215 Closed in the default model.

3488. MAR10102
   ATP [cytosol] + H2O [cytosol] + glycohyocholic acid [cytosol] -> ADP [cytosol] + H+ [cytosol] + Pi [cytosol] + glycohyocholic acid [extracellular]
   Genes: ABCB11 or ABCC3
   Evidence: PMID 17404808, 19498215 Closed in the default model.

3489. MAR10109
   ATP [cytosol] + H2O [cytosol] + glycodehydrocholic acid [cytosol] -> ADP [cytosol] + H+ [cytosol] + Pi [cytosol] + glycodehydrocholic acid [extracellular]
   Genes: ABCB11 or ABCC3
   Evidence: PMID 17404808, 19498215 Closed in the default model.

3490. MAR10117
   ATP [cytosol] + H2O [cytosol] + tauro-omega-muricholic acid [cytosol] -> ADP [cytosol] + H+ [cytosol] + Pi [cytosol] + tauro-omega-muricholic acid [extracellular]
   Genes: ABCB11 or ABCC3
   Evidence: PMID 17404808, 19498215 Closed in the default model.

3491. MAR10126
   ATP [cytosol] + H2O [cytosol] + glycohyodeoxycholic acid [cytosol] -> ADP [cytosol] + H+ [cytosol] + Pi [cytosol] + glycohyodeoxycholic acid [extracellular]
   Genes: ABCB11 or ABCC3
   Evidence: PMID 17404808, 19498215 Closed in the default model.

3492. MAR00025
   activation-ppara [nucleus] -> activation-ppara [cytosol]
   Genes: ME1 or TRIB3 or SULT2A1 or HMGCS1 or G0S2 or SLC27A1 or GLIPR1 or RGL1 or TNFRSF21 or TIAM2 or PLIN2 or NPAS2 or TXNRD1
   Evidence: PMID 12505311, 14999402, 19710929, 17604218, 16476485, 18288277, 16503871, 10529898, 11330046 Closed in the default model.

3493. MAR00030
   activation-ppara [cytosol] -> activation-ppara [nucleus]
   Genes: PDK4 or ABCB4 or FAS or SREBF1 or SCD or PLTP or SULT2A1 or CBX1 or CPT1A or APOA5 or EHHADH or ACADM or APOA1 or SLC27A1 or HMGCS2 or FADS2 or CD36 or MTTP or PLIN2 or FADS1 or ACSL1 or UGT2B4 or CPT2 or APOA2 or ACOX1 or FABP1 or ABCA1 or PLIN1 or PEX11A or SLC27A4 or GPD1 or ANGPTL4 or FASN or LPL or CIDEA or PNPLA2 or DGAT1 or PDIA2 or CYP4A11 or ACACA
   Evidence: PMID 12505311, 14999402, 19710929, 17604218, 16476485, 18288277, 16503871, 10529898, 11330046 Closed in the default model.

3494. MAR01592
   7alpha,12alpha-dihydroxycholest-4-en-3-one [endoplasmic reticulum] + ATP [endoplasmic reticulum] + H2O [endoplasmic reticulum] -> 7alpha,12alpha-dihydroxycholest-4-en-3-one [cytosol] + ADP [endoplasmic reticulum] + H+ [endoplasmic reticulum] + Pi [endoplasmic reticulum]
   Evidence: PMID 12543708 Closed in the default model.

3495. MAR01593
   7alpha,12alpha-dihydroxycholest-4-en-3-one [cytosol] -> 7alpha,12alpha-dihydroxycholest-4-en-3-one [endoplasmic reticulum]
   Evidence: PMID 12543708 Closed in the default model.

3496. Transport of 7Alpha, 12Alpha-Dihydroxycholest-4-En-3-One, Active Transport
   7alpha,12alpha-dihydroxycholest-4-en-3-one [cytosol] + ATP [cytosol] + H2O [cytosol] -> ADP [cytosol] + H+ [cytosol] + Pi [cytosol] + 7alpha,12alpha-dihydroxycholest-4-en-3-one [extracellular]
   Genes: ABCB11 or ABCC3 or ABCC11
   Evidence: PMID 19498215 Closed in the default model.

3497. MAR09581
   guanidine [cytosol] -> guanidine [extracellular]
   Genes: SLC22A3 or SLC22A1 Closed in the default model.

3498. MAR09582
   guanidine [extracellular] + H+ [extracellular] -> guanidine [cytosol] + H+ [cytosol]
   Genes: SLC47A1 or SLC47A2 Closed in the default model.

3499. MAR09583
   metformin [cytosol] -> metformin [extracellular]
   Genes: SLC22A2 or SLC22A1 Closed in the default model.

3500. MAR09584
   H+ [extracellular] + metformin [extracellular] -> H+ [cytosol] + metformin [cytosol]
   Genes: SLC47A1 or SLC47A2 Closed in the default model.

3501. MAR00018
   cholesterol [cytosol] <-> cholesterol [extracellular]
   Genes: NPC1L1

3502. MAR00019
   cholesterol-ester pool [extracellular] -> cholesterol-ester pool [lysosome]
   Genes: SCARB1 Closed in the default model.

3503. MAR03597
   cholesterol-ester pool [lysosome] -> cholesterol-ester pool [endoplasmic reticulum] Closed in the default model.

3504. MAR00020
   cholesterol-ester pool [cytosol] <-> cholesterol-ester pool [endoplasmic reticulum]

3505. MAR00444
   glycerol [cytosol] -> glycerol [extracellular]
   Genes: AQP7 or AQP3 or AQP7B
   Evidence: PMID 9124577 Closed in the default model.

3506. Water And Glycerol Transport by Aqp
   glycerol [extracellular] + H2O [extracellular] <-> glycerol [cytosol] + H2O [cytosol]
   Genes: AQP9 or AQP10 or AQP7 or AQP3

3507. MAR00446
   glycerol [cytosol] -> glycerol [mitochondria]
   Evidence: PMID 9124577 Closed in the default model.

3508. MAR00469
   ATP [cytosol] + H2O [cytosol] + PE-LD pool [cytosol] -> ADP [cytosol] + H+ [cytosol] + PE-LD pool [extracellular] + Pi [cytosol]
   Evidence: PMID 12663868, 16622704, 17404808 Closed in the default model.

3509. Phosphatidylethanolamine Flippase, EC 3.6.3.1
   ATP [cytosol] + H2O [cytosol] + PE-LD pool [extracellular] -> ADP [cytosol] + H+ [cytosol] + PE-LD pool [cytosol] + Pi [cytosol]
   Genes: ABCB4 or ATP8A1 or ATP10A
   Evidence: PMID 10198212, 10856717, 11353404 Closed in the default model.

3510. MAR08528
   PE-LD pool [cytosol] <-> PE-LD pool [mitochondria]

3511. MAR00464
   PE-LD pool [cytosol] -> PE-LD pool [endoplasmic reticulum] Closed in the default model.

3512. Phosphatidylethanolamine Flippase, EC 3.6.3.1
   ATP [cytosol] + H2O [cytosol] + PE-LD pool [cytosol] -> ADP [cytosol] + H+ [cytosol] + PE-LD pool [mitochondria] + Pi [cytosol]
   Genes: ATP8A1 or ATP10A
   Evidence: PMID 10198212, 10856717, 11353404 Closed in the default model.

3513. Phosphatidylethanolamine Transport, EC 2.3.1.12
   PE-LD pool [extracellular] <-> PE-LD pool [cytosol]
   Evidence: PMID 11591435, 12814641, 15599942, 1679347, 7487879, 8188243

3514. MAR01910
   ATP [endoplasmic reticulum] + cholesterol [endoplasmic reticulum] + H2O [endoplasmic reticulum] -> ADP [endoplasmic reticulum] + cholesterol [cytosol] + H+ [endoplasmic reticulum] + Pi [endoplasmic reticulum]
   Evidence: PMID 15209530 Closed in the default model.

3515. MAR01911
   ATP [cytosol] + cholesterol [cytosol] + H2O [cytosol] -> ADP [cytosol] + cholesterol [extracellular] + H+ [cytosol] + Pi [cytosol]
   Genes: (ABCG5 and ABCG8) or ABCA1 or ABCG1
   Evidence: PMID 12663868, 16622704, 17404808 Closed in the default model.

3516. MAR01919, EC 2.8.2.2
   cholesterol + PAPS -> cholesterol-sulfate + H+ + PAP  (cytosol)
   Genes: SULT2B1 or SULT1A3

3517. MAR07949
   cholesterol-sulfate [cytosol] -> cholesterol-sulfate [endoplasmic reticulum] Closed in the default model.

3518. Transport of Cholesterol Sulfate, Extracellular Space, within Lipoproteins
   cholesterol-sulfate [cytosol] -> cholesterol-sulfate [extracellular]
   Evidence: PMID 10998465

3519. MAR01915
   cholesterol [cytosol] -> cholesterol [mitochondria] Closed in the default model.

3520. MAR05046
   cholesterol [lysosome] <-> cholesterol [mitochondria]
   Genes: STARD3

3521. Cholesterol Intracellular Transport
   cholesterol [endoplasmic reticulum] <-> cholesterol [mitochondria]
   Evidence: PMID 12370263, 12770731

3522. MAR01917
   cholesterol [cytosol] -> cholesterol [lysosome]
   Genes: HDLBP or NPC1 Closed in the default model.

3523. MAR05045
   cholesterol [lysosome] <-> cholesterol [endoplasmic reticulum]

3524. MAR01530
   cholesterol [cytosol] <-> cholesterol [endoplasmic reticulum]

3525. ATP-Binding Cassette (ABC) Tcdb:3.A.1.204.5
   ATP [endoplasmic reticulum] + cholesterol [endoplasmic reticulum] + H2O [endoplasmic reticulum] -> ADP [endoplasmic reticulum] + cholesterol [extracellular] + H+ [endoplasmic reticulum] + Pi [endoplasmic reticulum]
   Genes: ABCG5 and ABCG8
   Evidence: PMID 15209530 Closed in the default model.

3526. MAR01916
   cholesterol [cytosol] -> cholesterol [Golgi apparatus]
   Genes: HDLBP or NPC1 Closed in the default model.

3527. MAR08661
   ATP [cytosol] + cholesterol [Golgi apparatus] + H2O [cytosol] -> ADP [cytosol] + cholesterol [cytosol] + H+ [cytosol] + Pi [cytosol]
   Genes: ABCA1 Closed in the default model.

3528. MAR04321
   fructose [cytosol] <-> fructose [extracellular]
   Genes: SLC2A9 or SLC2A11 or SLC2A8 or SLC2A5 or SLC2A2 or SLC2A7
   Evidence: PMID 12750891

3529. MAR08872
   fructose [extracellular] + Na+ [extracellular] -> fructose [cytosol] + Na+ [cytosol]
   Genes: SLC5A9 Closed in the default model.

3530. MAR04844, EC 2.3.1.85
   adenosine [cytosol] + inosine [extracellular] -> adenosine [extracellular] + inosine [cytosol]
   Genes: FASN
   Evidence: PMID 1550832, 8438778 Closed in the default model.

3531. MAR04845
   adenosine [extracellular] + Na+ [extracellular] -> adenosine [cytosol] + Na+ [cytosol]
   Genes: SLC28A2 or SLC28A1 or SLC28A3
   Evidence: PMID 12856181, 10772724 Closed in the default model.

3532. MAR05032
   adenosine [cytosol] -> adenosine [extracellular]
   Genes: SLC29A1 or SLC29A4 or SLC29A2
   Evidence: PMID 12838422, 12006583, 14747464, 16595656, 17187757, 17279066, 7479738 Closed in the default model.

3533. MAR06355
   adenosine [extracellular] + 2 Na+ [extracellular] -> adenosine [cytosol] + 2 Na+ [cytosol]
   Genes: SLC28A3
   Evidence: PMID 12856181 Closed in the default model.

3534. MAR05031
   adenosine [cytosol] -> adenosine [mitochondria]
   Genes: SLC29A1
   Evidence: PMID 12838422, 12006583, 14747464, 16595656, 17187757, 17279066, 7479738 Closed in the default model.

3535. MAR07714
   adenosine [cytosol] -> adenosine [lysosome]
   Genes: SLC29A3 Closed in the default model.

3536. Adenosine Transport Cnt3
   adenosine [extracellular] + H+ [extracellular] -> adenosine [cytosol] + H+ [cytosol]
   Genes: SLC29A4 or SLC28A3 Closed in the default model.

3537. MAR05042
   inosine [cytosol] -> inosine [extracellular]
   Genes: SLC29A1 or SLC29A2
   Evidence: PMID 12838422, 12006583, 14747464, 16595656, 17187757, 17279066, 7479738 Closed in the default model.

3538. MAR06353
   inosine [extracellular] + Na+ [extracellular] -> inosine [cytosol] + Na+ [cytosol]
   Genes: SLC28A2 or SLC28A3
   Evidence: PMID 12856181, 10772724 Closed in the default model.

3539. Inosine Transport in via Proton Symport, Reversible
   H+ [extracellular] + inosine [extracellular] <-> H+ [cytosol] + inosine [cytosol]
   Genes: SLC28A3

3540. MAR06357
   inosine [extracellular] + 2 Na+ [extracellular] -> inosine [cytosol] + 2 Na+ [cytosol]
   Genes: SLC28A3
   Evidence: PMID 12856181 Closed in the default model.

3541. MAR04861
   inositol [cytosol] <-> inositol [extracellular]
   Genes: SLC2A13
   Evidence: PMID 10785372, 1313850, 1992775, 3085711, 7822436, 8240303

3542. MAR08911
   inositol [extracellular] + Na+ [extracellular] -> inositol [cytosol] + Na+ [cytosol]
   Genes: SLC5A3

3543. MAR04860
   inositol [cytosol] -> inositol [endoplasmic reticulum]
   Evidence: PMID 10785372, 1313850, 1992775, 3085711, 7822436, 8240303 Closed in the default model.

3544. MAR08912
   inositol [extracellular] + 2 Na+ [extracellular] -> inositol [cytosol] + 2 Na+ [cytosol]
   Genes: SLC5A11 or SLC5A3

3545. MAR09611
   H+ [extracellular] + inositol [extracellular] -> H+ [cytosol] + inositol [cytosol]
   Genes: SLC2A13 Closed in the default model.

3546. MAR04958
   ribose [cytosol] <-> ribose [extracellular]
   Evidence: PMID 15234337

3547. Ribose Transport in via Proton Symporter
   H+ [extracellular] + ribose [extracellular] -> H+ [cytosol] + ribose [cytosol]
   Evidence: PMID 15234337 Closed in the default model.

3548. MAR04983
   Na+ [extracellular] + thymidine [extracellular] -> Na+ [cytosol] + thymidine [cytosol]
   Genes: SLC28A1
   Evidence: PMID 12856181, 10772724 Closed in the default model.

3549. MAR05034
   thymidine [cytosol] <-> thymidine [extracellular]
   Genes: SLC29A1 or SLC29A2
   Evidence: PMID 12838422, 12006583, 14747464, 16595656, 17187757, 17279066, 7479738

3550. MAR06356
   2 Na+ [extracellular] + thymidine [extracellular] -> 2 Na+ [cytosol] + thymidine [cytosol]
   Genes: SLC28A3
   Evidence: PMID 12856181 Closed in the default model.

3551. MAR05033
   thymidine [cytosol] <-> thymidine [mitochondria]
   Genes: SLC29A1
   Evidence: PMID 12838422, 12006583, 14747464, 16595656, 17187757, 17279066, 7479738

3552. MAR07726
   thymidine [cytosol] -> thymidine [lysosome]
   Genes: SLC29A3 Closed in the default model.

3553. Thymidine Transport in via Proton Symport Reversible
   H+ [extracellular] + thymidine [extracellular] -> H+ [cytosol] + thymidine [cytosol]
   Genes: SLC28A3 Closed in the default model.

3554. MAR04989
   nicotinate [cytosol] -> nicotinate [extracellular]
   Evidence: PMID 17928533 Closed in the default model.

3555. Transport of Nicotinate
   H+ [extracellular] + nicotinate [extracellular] -> H+ [cytosol] + nicotinate [cytosol]
   Genes: SLC22A13
   Evidence: PMID 18411268, 15728713 Closed in the default model.

3556. Nicotinate Transport by Smct1
   Na+ [extracellular] + nicotinate [extracellular] <-> Na+ [cytosol] + nicotinate [cytosol]
   Genes: SLC5A8

3557. MAR04992
   creatine [cytosol] <-> creatine [extracellular]
   Genes: SLC6A8
   Evidence: PMID 11165387, 12110547, 12145274, 15918910, 3896131, 9386672

3558. MAR08429
   creatine [extracellular] + 2 Na+ [extracellular] -> creatine [cytosol] + 2 Na+ [cytosol]
   Genes: SLC6A8

3559. MAR08428
   creatine [cytosol] -> creatine [mitochondria] Closed in the default model.

3560. MAR05003
   cytidine [cytosol] <-> cytidine [extracellular]
   Genes: SLC29A1 or SLC29A2
   Evidence: PMID 12838422, 12006583, 14747464, 16595656, 17187757, 17279066, 7479738

3561. MAR05038
   cytidine [extracellular] + Na+ [extracellular] -> cytidine [cytosol] + Na+ [cytosol]
   Genes: SLC28A1
   Evidence: PMID 12856181, 10772724 Closed in the default model.

3562. MAR07723
   cytidine [cytosol] <-> cytidine [mitochondria]
   Genes: SLC29A1

3563. MAR08447
   cytidine [cytosol] -> cytidine [nucleus] Closed in the default model.

3564. MAR07722
   cytidine [cytosol] -> cytidine [lysosome]
   Genes: SLC29A3 Closed in the default model.

3565. MAR06361
   cytidine [extracellular] + 2 Na+ [extracellular] -> cytidine [cytosol] + 2 Na+ [cytosol]
   Genes: SLC28A3
   Evidence: PMID 12856181 Closed in the default model.

3566. Cytidine Transport in via Proton Symport, Reversible
   cytidine [extracellular] + H+ [extracellular] -> cytidine [cytosol] + H+ [cytosol]
   Genes: SLC28A3 Closed in the default model.

3567. MAR05008
   deoxyuridine [cytosol] <-> deoxyuridine [extracellular]
   Genes: SLC29A1 or SLC29A2
   Evidence: PMID 12838422, 12006583, 14747464, 16595656, 17187757, 17279066, 7479738

3568. MAR06352
   deoxyuridine [extracellular] + Na+ [extracellular] -> deoxyuridine [cytosol] + Na+ [cytosol]
   Genes: SLC28A2 or SLC28A1 or SLC28A3
   Evidence: PMID 12856181, 10772724 Closed in the default model.

3569. MAR08868
   deoxyuridine [cytosol] -> deoxyuridine [nucleus] Closed in the default model.

3570. MAR06362
   deoxyuridine [extracellular] + 2 Na+ [extracellular] -> deoxyuridine [cytosol] + 2 Na+ [cytosol]
   Genes: SLC28A3
   Evidence: PMID 12856181 Closed in the default model.

3571. MAR05013
   spermine [cytosol] <-> spermine [extracellular]
   Genes: SLC22A1
   Evidence: PMID 1526979

3572. Spermine Transport via Proton Antiport
   H+ [cytosol] + spermine [extracellular] -> H+ [extracellular] + spermine [cytosol]
   Evidence: PMID 21749716 Closed in the default model.

3573. MAR05021
   ascorbate [extracellular] + Na+ [extracellular] -> ascorbate [cytosol] + Na+ [cytosol]
   Genes: SLC23A2 or SLC23A1
   Evidence: PMID 14977409 Closed in the default model.

3574. MAR08618
   ascorbate [cytosol] <-> ascorbate [extracellular]

3575. MAR06275
   ascorbate [extracellular] + 2 Na+ [extracellular] -> ascorbate [cytosol] + 2 Na+ [cytosol]
   Genes: SLC23A2 or SLC23A1
   Evidence: PMID 12845532 Closed in the default model.

3576. Transport of L-Ascorbate by Svct1 Or Svct2 Transporter
   ascorbate [extracellular] + ATP [cytosol] + H2O [cytosol] + 2 Na+ [extracellular] -> ADP [cytosol] + ascorbate [cytosol] + H+ [cytosol] + 2 Na+ [cytosol] + Pi [cytosol]
   Genes: SLC23A2 or SLC23A1
   Evidence: PMID 18094143, 11396616, 17222174 Closed in the default model.

3577. MAR05035
   uridine [cytosol] -> uridine [extracellular]
   Genes: SLC29A1 or SLC29A2
   Evidence: PMID 12838422, 12006583, 14747464, 16595656, 17187757, 17279066, 7479738 Closed in the default model.

3578. MAR06351
   Na+ [extracellular] + uridine [extracellular] -> Na+ [cytosol] + uridine [cytosol]
   Genes: SLC28A2 or SLC28A1
   Evidence: PMID 12856181, 10772724 Closed in the default model.

3579. MAR07719
   uridine [cytosol] -> uridine [mitochondria]
   Genes: SLC29A1 Closed in the default model.

3580. MAR08862
   uridine [cytosol] -> uridine [nucleus] Closed in the default model.

3581. MAR07718
   uridine [cytosol] -> uridine [lysosome]
   Genes: SLC29A3 Closed in the default model.

3582. MAR06358
   2 Na+ [extracellular] + uridine [extracellular] -> 2 Na+ [cytosol] + uridine [cytosol]
   Genes: SLC28A3
   Evidence: PMID 12856181 Closed in the default model.

3583. Uridine Transport in via Proton Symport Reversible
   H+ [extracellular] + uridine [extracellular] -> H+ [cytosol] + uridine [cytosol]
   Genes: SLC28A3 Closed in the default model.

Subsystem: Transport reactions